Lactobacillus reuteri strain LR0 (Tjmoutinho/Lactobacillus): Glycerolipid metabolism
Organism: Limosilactobacillus reuteri
4 reactions and 7 genes.
The model file names no subsystems; reactions are grouped by the subsystem or pathway that their identifiers have in BiGG, VMH, KEGG or MetaCyc, so a group may be only a fragment of its pathway.

reaction | equation | compartment | EC | gene rule | PMID
rxn00762_c: glycerol:NAD+ 2-oxidoreductase | NAD + Glycerol <=> NADH + H+ + Glycerone | cytosol | 1.1.1.6 | 1598_._311_._peg_._1202 or 1598_._311_._peg_._1202 | -
rxn00615_c: ATP:glycerol 3-phosphotransferase | ATP + Glycerol <=> ADP + H+ + Glycerol-3-phosphate | cytosol | 2.7.1.30 | 1598_._311_._peg_._1082 | -
rxn00763_c: Glycerol:NAD+ oxidoreductase | NAD + Glycerol <=> NADH + H+ + D-Glyceraldehyde | cytosol | 1.1.1.-, 1.1.1.1, 1.1.1.21 | 1598_._311_._peg_._1699 or 1598_._311_._peg_._451 or 1598_._311_._peg_._837 or 1598_._311_._peg_._917 | -
rxn02235_c: propane-1,3-diol:NAD+ 1-oxidoreductase | NAD + 1,3-Propanediol <=> NADH + H+ + 3-Hydroxypropanal | cytosol | 1.1.1.202 | 1598_._311_._peg_._978 or 1598_._311_._peg_._978 | -